Phenylalanine, tyrosine and tryptophan biosynthesis in an organism or community that the file does not name
Subsystem of S79_minglc_871_04-11-2021 (andreas-wagner-uzh/community-assembly-2022), a genome-scale metabolic model of an organism or community that the file does not name. It holds 4 reactions.
The model file names no subsystems; reactions are grouped by the subsystem or pathway that their identifiers have in BiGG, VMH, KEGG or MetaCyc, so a group may be only a fragment of its pathway.

reaction | equation | compartment | EC | gene rule | PMID
Chorismate pyruvate-lyase (amino-accepting) | NH3 + chor -> H2O + Pyruvate + anth | cytosol | - | - | -
shikimate:NAD+ 3-oxidoreductase | NAD + skm <-> NADH + H+ + 3dhsk | cytosol | - | - | -
L-Aspartate:2-oxoglutarate aminotransferase | L-Aspartate + pphn -> Oxaloacetate + Pretyrosine | cytosol | - | - | -
L-arogenate:2-oxoglutarate aminotransferase | 2-Oxoglutarate + Pretyrosine <-> L-Glutamate + pphn | cytosol | - | - | -